One subsystem of SRR9220570.asm1 (Gibbons-Lab/2021_microbiome_course_data), a genome-scale metabolic model of an organism or community that the file does not name: 13 reactions and 10 genes.
The model file names no subsystems; reactions are grouped by the subsystem or pathway that their identifiers have in BiGG, VMH, KEGG or MetaCyc, so a group may be only a fragment of its pathway.

reaction | equation | compartment | EC | gene rule | PMID
Alcohol dehydrogenase (butanol) NADP depnedent | Butanol + Nicotinamide adenine dinucleotide phosphate => Butanal + H+ + Nicotinamide adenine dinucleotide phosphate - reduced | cytosol | 1.1.1.-, 1.1.1.1, 1.1.1.188, 1.1.1.2, 1.1.1.21 | k141_19_261 | -
Butanol synthase | Butanal + H+ + Nicotinamide adenine dinucleotide - reduced <=> 1-Butanol + Nicotinamide adenine dinucleotide | cytosol | 1.1.1.- | k141_19_261 or k141_29_188 or k141_29_485 | -
Butanol synthase (NADPH) | Butanal + H+ + Nicotinamide adenine dinucleotide phosphate - reduced => 1-Butanol + Nicotinamide adenine dinucleotide phosphate | cytosol | 1.1.1.-, 1.1.1.1, 1.1.1.188, 1.1.1.2, 1.1.1.21 | k141_19_261 or k141_19_349 | -
3-HYDROXYBUTYRATE-DEHYDROGENASE-RXN | (R)-3-Hydroxybutanoate + Nicotinamide adenine dinucleotide <=> Acetoacetate + H+ + Nicotinamide adenine dinucleotide - reduced | cytosol | 1.1.1.30 | k141_29_317 | -
BNOCA | Butanoyl-CoA + H+ + Nicotinamide adenine dinucleotide phosphate - reduced => Butanal + Coenzyme A + Nicotinamide adenine dinucleotide phosphate | cytosol | - | k141_19_261 | -
Butyryl-coA reductase (NADH) | Butanoyl-CoA + H+ + Nicotinamide adenine dinucleotide - reduced => Butanal + Coenzyme A + Nicotinamide adenine dinucleotide | cytosol | 1.2.1.10, 1.2.1.57, 1.2.1.87 | k141_19_261 | -
R R  butanediol dehydrogenase | R R 2 3 Butanediol + Nicotinamide adenine dinucleotide <=> R Acetoin + H+ + Nicotinamide adenine dinucleotide - reduced | cytosol | 1.1.1.4 | k141_19_259 | -
Butyrate kinase | ATP + Butyrate (n-C4:0) <=> ADP + Butanoyl phosphate | cytosol | 2.7.2.7 | - | -
Phosphate butyryltransferase | Butanoyl-CoA + Phosphate <=> Butanoyl phosphate + Coenzyme A | cytosol | 2.3.1.19 | k141_29_252 | -
3-Hydroxybutanoyl-CoA:NADP+ oxidoreductase | Acetoacetyl-CoA + H+ + Nicotinamide adenine dinucleotide phosphate - reduced <=> (S)-3-Hydroxybutanoyl-CoA + Nicotinamide adenine dinucleotide phosphate | cytosol | 1.1.1.157, 1.1.1.35 | k141_29_239 | -
HCO3 equilibration reaction | CO2 + H2O <=> H+ + Bicarbonate | cytosol | 4.2.1.1 | k141_13_37 (can also be spontaneous) | -
HMGL_2 | Hydroxymethylglutaryl CoA => Acetoacetate + Acetyl-CoA | cytosol | - | k141_29_239 | -
AAAN | Acetaldehyde + Acetyl-CoA + H+ + Nicotinamide adenine dinucleotide - reduced <=> S-acetoin + Coenzyme A + Nicotinamide adenine dinucleotide | cytosol | - | k141_29_533 | -

Subsystem: Butanoate metabolism